Cardiolipin Biosynthesis CL(i-13:0/i-16:0/i-19:0/22:0) (SMP0444312)

Organism: Homo sapiens
Category: Metabolite Pathway / Metabolic

Description
Cardiolipin (CL) is an important component of the inner mitochondrial membrane where it constitutes about 20% of the total lipid composition. It is essential for the optimal function of numerous enzymes that are involved in mitochondrial energy metabolism (Wikipedia). Cardiolipin biosynthesis occurs mainly in the mitochondria, but there also exists an alternative synthesis route for CDP-diacylglycerol that takes place in the endoplasmic reticulum. This second route may supplement this pathway. All membrane-localized enzymes are coloured dark green in the image. First, dihydroxyacetone phosphate (or glycerone phosphate) from glycolysis is used by the cytosolic enzyme glycerol-3-phosphate dehydrogenase [NAD(+)] to synthesize sn-glycerol 3-phosphate. Second, the mitochondrial outer membrane enzyme glycerol-3-phosphate acyltransferase esterifies an acyl-group to the sn-1 position of sn-glycerol 3-phosphate to form 1-acyl-sn-glycerol 3-phosphate (lysophosphatidic acid or LPA). Third, the enzyme 1-acyl-sn-glycerol-3-phosphate acyltransferase converts LPA into phosphatidic acid (PA or 1,2-diacyl-sn-glycerol 3-phosphate) by esterifying an acyl-group to the sn-2 position of the glycerol backbone. PA is then transferred to the inner mitochondrial membrane to continue cardiolipin synthesis. Fourth, magnesium-dependent phosphatidate cytidylyltransferase catalyzes the conversion of PA into CDP-diacylglycerol. Fifth, CDP-diacylglycerol--glycerol-3-phosphate 3-phosphatidyltransferase synthesizes phosphatidylglycerophosphate (PGP). Sixth, phosphatidylglycerophosphatase and protein-tyrosine phosphatase dephosphorylates PGP to form phosphatidylglycerol (PG). Last, cardiolipin synthase catalyzes the synthesis of cardiolipin by transferring a phosphatidyl group from a second CDP-diacylglycerol to PG. It requires a divalent metal cation cofactor.

References
PMID 16678169, PMID 21173190, PMID 22409430, PMID 16460752, PMID 24549054, PMID 7772607, PMID 14702039, PMID 17974005